469616.30 (emmamglass/PATHGENN): Purine metabolism
Organism: Fusobacterium mortiferum ATCC 9817
58 reactions and 72 genes.
The model file names no subsystems; reactions are grouped by the subsystem or pathway that their identifiers have in BiGG, VMH, KEGG or MetaCyc, so a group may be only a fragment of its pathway.
Identifiers like fmo:C4N19_01380 are KEGG genes, often of other species, which seem to stand in for this genome's matching genes.

1. 3.6.4.9-RXN, EC 3.6.1.15, 3.6.1.3, 3.6.1.5
   ATP + H2O => ADP + Phosphate + H+  (cytosol)
   Genes: fmo:C4N19_01380 or cfm:BJL90_02685 or saf:SULAZ_1426 or ccu:Ccur_11220 or cthd:CDO33_11130 or mana:MAMMFC1_02834

2. 2'-Deoxyinosine-5'-triphosphate pyrophosphohydrolase, EC 3.6.1.-, 3.6.1.19
   dITP + H2O => dIMP + PPi + 2 H+  (cytosol)
   Genes: gct:GC56T3_0826 or pbq:C3V37_07720 or fmo:C4N19_12480 or foh:FORMA_01360

3. XTP pyrophosphohydrolase, EC 3.6.1.-, 3.6.1.19, 3.6.1.66
   XTP + H2O => XMP + PPi + 2 H+  (cytosol)
   Genes: gct:GC56T3_0826 or pbq:C3V37_07720 or fmo:C4N19_12480 or foh:FORMA_01360

4. IMP dehydrogenase, EC 1.1.1.205
   H2O + NAD + IMP <=> NADH + H+ + XMP  (cytosol)
   Genes: aae:aq_2023 or mru:mru_1208 or fmo:C4N19_00910

5. Gmp Synthetase, EC 6.3.4.1, 6.3.5.2
   ATP + NH3 + XMP => PPi + AMP + 3 H+ + GMP  (cytosol)
   Genes: fmo:C4N19_06385

6. Guanylate Kinase, EC 2.7.4.8
   ATP + H+ + GMP <=> GDP + ADP  (cytosol)
   Genes: fmo:C4N19_01740

7. GMP synthase, EC 6.3.5.2
   H2O + ATP + L-Glutamine + XMP => PPi + AMP + L-Glutamate + 3 H+ + GMP  (cytosol)
   Genes: fmo:C4N19_06385

8. GTP diphosphohydrolase (diphosphate-forming), EC 3.6.1.19, 3.6.1.8
   GTP + H2O => GMP + PPi + 2 H+  (cytosol)
   Genes: gct:GC56T3_0826 or pbq:C3V37_07720 or fmo:C4N19_12480 or foh:FORMA_01360

9. Inosine 5'-triphosphate pyrophosphohydrolase, EC 3.6.1.-, 3.6.1.19, 3.6.1.8
   ITP + H2O => IMP + PPi + 2 H+  (cytosol)
   Genes: gct:GC56T3_0826 or pbq:C3V37_07720 or fmo:C4N19_12480 or foh:FORMA_01360

10. ADENYLOSUCCINATE-SYNTHASE-RXN, EC 6.3.4.4
   GTP + L-Aspartate + IMP => Phosphate + GDP + 2 H+ + Adenylosuccinate  (cytosol)
   Genes: fmo:C4N19_04280

11. 6-N-(1,2-dicarboxyethyl)AMP AMP-lyase, EC 4.3.2.2
   Adenylosuccinate <=> AMP + Fumarate  (cytosol)
   Genes: fmo:C4N19_01505

12. 6-N-(1,2-Dicarboxyethyl)Amp Amp-Lyase, EC 4.3.2.2
   SAICAR <=> AICAR + Fumarate  (cytosol)
   Genes: fmo:C4N19_01505

13. 10-Formyltetrahydrofolate:5'-phosphoribosyl-5-amino-4-, EC 2.1.2.3
   10-Formyltetrahydrofolate + AICAR <=> FAICAR + Tetrahydrofolate  (cytosol)
   Genes: fmo:C4N19_11445

14. Phosphoribosylglycinamide Formyltransferase, EC 2.1.2.2
   10-Formyltetrahydrofolate + GAR <=> H+ + Tetrahydrofolate + N-Formyl-GAR  (cytosol)
   Genes: fmo:C4N19_11450

15. Phosphoribosylformylglycinamidine Synthase, EC 6.3.5.3
   L-Glutamine + N-Formyl-GAR + H2O + ATP => 5'-Phosphoribosylformylglycinamidine + ADP + Phosphate + L-Glutamate + H+  (cytosol)
   Genes: fmo:C4N19_11475

16. Phosphoribosylformylglycinamidine Cyclo-Ligase, EC 6.3.3.1
   ATP + 5'-Phosphoribosylformylglycinamidine <=> AIR + ADP + Phosphate + H+  (cytosol)
   Genes: fmo:C4N19_11455 or bpro:PMF13cell1_05378

17. IMP 1,2-hydrolase (decyclizing), EC 2.1.2.3, 3.5.4.10
   FAICAR => H2O + IMP  (cytosol)
   Genes: fmo:C4N19_11445

18. Sulfate Adenylyltransferase, EC 2.7.7.4
   PPi + APS => Sulfate + ATP  (cytosol)
   Genes: rpe:RPE_1761 or cck:Ccar_10415 or pmob:HG718_01310 or rop:ROP_09870 or brk:CWS35_01960 or azl:AZL_009320

19. Adenylylsulfate Kinase, EC 2.7.1.25
   ATP + APS <=> ADP + 3-phosphoadenylylsulfate + H+  (cytosol)
   Genes: rpe:RPE_1761 or cck:Ccar_10415 or pmob:HG718_01310 or rop:ROP_09870 or brk:CWS35_01960 or azl:AZL_009320

20. Adp-Ribose Pyrophosphatase, EC 3.6.1.-, 3.6.1.13, 3.6.1.21
   ADPribose + H2O => AMP + 2 H+ + ribose-5-phosphate  (cytosol)
   Genes: fmo:C4N19_07760 or fmo:C4N19_03400

21. Adenylate Cyclase, Nucleus, EC 4.6.1.1
   ATP => cAMP + PPi + H+  (cytosol)
   Genes: bof:FQV39_14950 or dar:Daro_1993 or rga:RGR602_CH00817 or ter:Tery_3412 or lfs:HFV01_24045 or pagh:NIES204_15060 or cyc:PCC7424_5806 or arp:NIES39_E02730 or fpf:DCC35_19885 or cyc:PCC7424_5004 or rhz:RHPLAN_22740

22. Adenosine 3',5'-Phosphate 5'-Nucleotidohydrolase, Nucleus, EC 3.1.4.17, 3.1.4.53
   H2O + cAMP => AMP + H+  (cytosol)
   Genes: ccoh:SAMEA4530647_0482

23. Guanylate Cyclase, Nucleus, EC 4.6.1.1, 4.6.1.2
   GTP => cGMP + PPi + H+  (cytosol)
   Genes: bof:FQV39_14950 or dar:Daro_1993 or rga:RGR602_CH00817 or ter:Tery_3412 or lfs:HFV01_24045 or pagh:NIES204_15060 or cyc:PCC7424_5806 or arp:NIES39_E02730 or fpf:DCC35_19885 or cyc:PCC7424_5004 or rhz:RHPLAN_22740

24. Diphosphate 5-Phospho-Alpha-D-Ribosyltransferase, EC 2.4.2.22, 2.4.2.7, 2.4.2.8
   PRPP + Guanine => PPi + H+ + GMP  (cytosol)
   Genes: fmo:C4N19_10920 or fmo:C4N19_09175 or syf:Synpcc7942_2454 or fmo:C4N19_13350

25. Gtp Diphosphokinase, EC 2.7.6.5
   ATP + GTP <=> AMP + 2 H+ + Guanosine 5'-triphosphate,3'-diphosphate  (cytosol)
   Genes: fmo:C4N19_09400 or fmo:C4N19_13345

26. Guanosine-5'-Triphosphate,3'-Diphosphate Pyrophosphatase, EC 3.6.1.11, 3.6.1.40
   Guanosine 5'-triphosphate,3'-diphosphate + H2O => Guanosine 3',5'-bis(diphosphate) + Phosphate + H+  (cytosol)
   Genes: fva:FV113G1_25620 or tid:Thein_0147 or fus:HMPREF0409_00555 or fmo:C4N19_11725

27. Guanosine-3',5'-bis(diphosphate) 3'-pyrophosphohydrolase, EC 3.1.7.2
   H2O + Guanosine 3',5'-bis(diphosphate) => PPi + GDP  (cytosol)
   Genes: fmo:C4N19_13345

28. ATP Pyrophosphatase, EC 3.6.1.8
   H2O + ATP => PPi + AMP + 2 H+  (cytosol)
   Genes: nah:F5544_28270

29. 2'-Deoxyguanosine 5'-diphosphate:oxidized-thioredoxin, EC 1.17.4.1
   GDP + trdrd <=> H2O + dGDP + trdox  (cytosol)
   Genes: fmo:C4N19_07555 or fmo:C4N19_07560 or amt:Amet_4520 or fmo:C4N19_07650

30. Dgmp Phosphotransferase, EC 2.7.4.12, 2.7.4.8
   ATP + H+ + dGMP <=> dGDP + ADP  (cytosol)
   Genes: fmo:C4N19_01740

31. dATP:pyruvate O2-phosphotransferase, EC 2.7.1.40
   Phosphoenolpyruvate + H+ + dGDP <=> Pyruvate + dGTP  (cytosol)
   Genes: fmo:C4N19_01650

32. GTP:pyruvate 2-O-phosphotransferase, EC 2.7.1.40
   GDP + Phosphoenolpyruvate + H+ <=> Pyruvate + GTP  (cytosol)
   Genes: fmo:C4N19_01650

33. dATP:pyruvate 2-O-phosphotransferase, EC 2.7.1.40
   Phosphoenolpyruvate + H+ + dADP <=> Pyruvate + dATP  (cytosol)
   Genes: fmo:C4N19_01650

34. 2'-Deoxyguanosine 5'-triphosphate diphosphohydrolase, EC 3.6.1.-, 3.6.1.19
   dGTP + H2O => dGMP + PPi + 2 H+  (cytosol)
   Genes: gct:GC56T3_0826 or pbq:C3V37_07720 or fmo:C4N19_12480 or foh:FORMA_01360

35. 2'-Deoxyadenosine 5'-diphosphate:oxidized-thioredoxin, EC 1.17.4.1
   ADP + trdrd <=> H2O + dADP + trdox  (cytosol)
   Genes: fmo:C4N19_07555 or fmo:C4N19_07560 or amt:Amet_4520 or fmo:C4N19_07650

36. Atp:Damp Phosphotransferase, EC 2.7.4.11, 2.7.4.3
   dAMP + ATP + H+ <=> ADP + dADP  (cytosol)
   Genes: fmo:C4N19_02010

37. 5-carboxyamino-1-(5-phospho-D-ribosyl)imidazole carboxymutase, EC 5.4.99.18
   5'-Phosphoribosyl-4-carboxy-5-aminoimidazole => 5-phosphoribosyl-5-carboxyaminoimidazole + H+  (cytosol)
   Genes: fmo:C4N19_11470

38. Glutamine Ribosylpyrophosphate 5-Phosphate Amidotransferase, EC 2.4.2.14
   H2O + L-Glutamine + PRPP => PPi + L-Glutamate + H+ + 5-Phosphoribosylamine  (cytosol)
   Genes: fmo:C4N19_11460

39. Phosphoribosylglycinamide Synthetase, EC 6.3.4.13
   Glycine + 5-Phosphoribosylamine + ATP => GAR + ADP + Phosphate + H+  (cytosol)
   Genes: fmo:C4N19_11440

40. Phosphoribosylaminoimidazole-Succinocarboxamide Synthetase, EC 6.3.2.6
   ATP + L-Aspartate + 5'-Phosphoribosyl-4-carboxy-5-aminoimidazole => ADP + Phosphate + 2 H+ + SAICAR  (cytosol)
   Genes: fmo:C4N19_11465

41. Deoxyguanosine:orthophosphate ribosyltransferase, EC 2.4.2.1, 2.4.2.4
   Guanine + deoxyribose-1-phosphate => Deoxyguanosine + Phosphate  (cytosol)
   Genes: fmo:C4N19_04140

42. Purine Nucleoside Phosphorylase, EC 2.4.2.1
   Adenosine + Phosphate <=> Adenine + Ribose 1-phosphate  (cytosol)
   Genes: fmo:C4N19_04140

43. Adenine aminohydrolase, EC 3.5.4.2
   Adenine + H2O + H+ <=> HYXN + NH3  (cytosol)
   Genes: fmo:C4N19_02795 or fmo:C4N19_06275

44. Hypoxanthine:Nad+ Oxidoreductase, EC 1.17.1.4
   H2O + NAD + HYXN <=> NADH + H+ + XAN  (cytosol)
   Genes: azl:AZL_c04690 or bcl:ABC3743 or mta:Moth_1999 or rob:CK5_30690

45. Xanthine Dehydrogenase, EC 1.1.1.204, 1.17.1.4
   XAN + H2O + NAD <=> NADH + H+ + Urate  (cytosol)
   Genes: azl:AZL_c04690 or bcl:ABC3743 or mta:Moth_1999 or rob:CK5_30690

46. Urate,Nadh:Oxygen Oxidoreductase (5-Hydroxyisourate Forming), EC 1.14.13.113
   Urate + NADH + O2 + H+ => 5-Hydroxyisourate + H2O + NAD  (cytosol)
   Genes: kgy:EHF36_08190

47. Xmp:Pyrophosphate Phosphoribosyltransferase, EC 2.4.2.22, 2.4.2.8
   PRPP + XAN => PPi + H+ + XMP  (cytosol)
   Genes: fmo:C4N19_10920 or fmo:C4N19_09175

48. Xanthosine:Orthophosphate Ribosyltransferase, EC 2.4.2.-, 2.4.2.1
   XAN + Ribose 1-phosphate => Xanthosine + Phosphate  (cytosol)
   Genes: fmo:C4N19_04140

49. Hypoxanthine Phosphoribosyltransferase, EC 2.4.2.8
   PRPP + HYXN => PPi + H+ + IMP  (cytosol)
   Genes: fmo:C4N19_10920

50. Inosine:Phosphate Alpha-D-Ribosyltransferase, EC 2.4.2.1, 2.4.2.15
   HYXN + Ribose 1-phosphate => Inosine + Phosphate  (cytosol)
   Genes: fmo:C4N19_04140

51. Deoxyinosine:orthophosphate ribosyltransferase, EC 2.4.2.1, 2.4.2.4
   HYXN + deoxyribose-1-phosphate => Deoxyinosine + Phosphate  (cytosol)
   Genes: fmo:C4N19_04140

52. ADENPRIBOSYLTRAN-RXN, EC 2.4.2.7, 2.4.2.8
   PRPP + Adenine => PPi + AMP + H+  (cytosol)
   Genes: fmo:C4N19_10920 or syf:Synpcc7942_2454 or fmo:C4N19_13350

53. Deoxyadenosine:orthophosphate ribosyltransferase, EC 2.4.2.1
   Adenine + deoxyribose-1-phosphate => Deoxyadenosine + Phosphate  (cytosol)
   Genes: fmo:C4N19_04140

54. Purine Nucleoside Phosphorylase, EC 2.4.2.1, 2.4.2.15
   Guanine + Ribose 1-phosphate => Guanosine + Phosphate  (cytosol)
   Genes: fmo:C4N19_04140

55. 1-(5'-Phosphoribosyl)-5-Amino-4-Imidazolecarboxamide:Pyrophosphate Phosphoribosyltransferase, EC 2.4.2.7
   5-Amino-4-imidazolecarboxyamide + PRPP => AICAR + PPi + H+  (cytosol)
   Genes: syf:Synpcc7942_2454 or fmo:C4N19_13350

56. APS:ATP adenylyltransferase, EC 2.7.7.53
   ATP + APS => AppppA + Sulfate + H+  (cytosol)
   Genes: pfi:PFC_04760

57. ADP:ATP adenylyltransferase, EC 2.7.7.53
   ATP + ADP => Phosphate + H+ + AppppA  (cytosol)
   Genes: pfi:PFC_04760

58. Adenylokinase, EC 2.7.4.3
   ATP + AMP + H+ <=> 2 ADP  (cytosol)
   Genes: fmo:C4N19_02010

Genes: fmo:C4N19_01380, cfm:BJL90_02685, saf:SULAZ_1426, ccu:Ccur_11220, cthd:CDO33_11130, mana:MAMMFC1_02834, gct:GC56T3_0826, pbq:C3V37_07720, fmo:C4N19_12480, foh:FORMA_01360, fmo:C4N19_11440, fmo:C4N19_01740, fmo:C4N19_11475, fmo:C4N19_01505, aae:aq_2023, mru:mru_1208, fmo:C4N19_00910, fmo:C4N19_02795, fmo:C4N19_06275, fva:FV113G1_25620, tid:Thein_0147, fus:HMPREF0409_00555, fmo:C4N19_11725, rpe:RPE_1761, cck:Ccar_10415, pmob:HG718_01310, rop:ROP_09870, brk:CWS35_01960, azl:AZL_009320, kgy:EHF36_08190, fmo:C4N19_07760, fmo:C4N19_03400, bof:FQV39_14950, dar:Daro_1993, rga:RGR602_CH00817, ter:Tery_3412, lfs:HFV01_24045, pagh:NIES204_15060, cyc:PCC7424_5806, arp:NIES39_E02730, fpf:DCC35_19885, cyc:PCC7424_5004, rhz:RHPLAN_22740, azl:AZL_c04690, bcl:ABC3743, mta:Moth_1999, rob:CK5_30690, fmo:C4N19_10920, syf:Synpcc7942_2454, fmo:C4N19_13350, fmo:C4N19_09175, fmo:C4N19_09400, fmo:C4N19_13345, nah:F5544_28270, fmo:C4N19_07555, fmo:C4N19_07560, amt:Amet_4520, fmo:C4N19_07650, fmo:C4N19_11455, bpro:PMF13cell1_05378, fmo:C4N19_11470, fmo:C4N19_11460, fmo:C4N19_11465, fmo:C4N19_11445, fmo:C4N19_06385, ccoh:SAMEA4530647_0482, fmo:C4N19_01650, fmo:C4N19_04140, fmo:C4N19_04280, pfi:PFC_04760, fmo:C4N19_11450, fmo:C4N19_02010